Model Exported from COBRA Toolbox (hardikdodia/Bioprocess_development_DFBA): Murein Recycling
Organism: an organism or community that the file does not name
38 reactions and 29 genes.

1. D-alanine-D-alanine dipeptidase, EC 3.4.13.22
   H2O + D-Alanyl-D-alanine -> 2 D-Alanine  (cytoplasm)
   Genes: ECD_01446

2. Murein D,D-endopeptidase (murein3px4p) (periplasm)
   Two disacharide linked murein units, tripeptide crosslinked tetrapeptide (A2pm->D-ala) (middle of chain) + H2O -> Two linked disacharide tetrapeptide and tripeptide murein units (uncrosslinked, middle of chain)  (periplasm)
   Genes: ECD_03047 or ECD_02253 or ECD_02064

3. Murein lytic transglycosylase (murein4p3p) (periplasm)
   Two linked disacharide tetrapeptide and tripeptide murein units (uncrosslinked, middle of chain) -> N-Acetyl-D-glucosamine(anhydrous)N-Acetylmuramyl-tripeptide + N-Acetyl-D-glucosamine(anhydrous)N-Acetylmuramyl-tetrapeptide  (periplasm)
   Genes: ECD_01168 or mltF or ECD_02793 or ECD_04268 or ECD_02664 or ECD_02551

4. N-Acetyl-D-glucosamine(anhydrous)N-Acetylmuramyl-tripeptide amidase (periplasm)
   H2O + N-Acetyl-D-glucosamine(anhydrous)N-Acetylmuramyl-tripeptide -> L-alanine-D-glutamate-meso-2,6-diaminoheptanedioate + N-Acetyl-D-glucosamine(anhydrous)N-Acetylmuramic acid  (periplasm)
   Genes: ECD_02335 or ECD_02665 or ECD_04036

5. Tripeptide (LalaDgluMdap) transport via ABC system (periplasm)
   ATP [cytoplasm] + H2O [cytoplasm] + L-alanine-D-glutamate-meso-2,6-diaminoheptanedioate [periplasm] -> ADP [cytoplasm] + Phosphate [cytoplasm] + H+ [cytoplasm] + L-alanine-D-glutamate-meso-2,6-diaminoheptanedioate [cytoplasm]
   Genes: ECD_01307 and ECD_01218 and ECD_01219 and ECD_01220 and ECD_01221

6. L-alanyl-gamma-D-glutamyl-meso-diaminopimelate hydrolase
   H2O + L-alanine-D-glutamate-meso-2,6-diaminoheptanedioate -> L-alanine-D-glutamate + Meso-2,6-Diaminoheptanedioate  (cytoplasm)
   Genes: ECD_01303

7. L-alanyl-gamma-glutamate epimerase, EC 5.1.1.20
   L-alanine-D-glutamate <-> L-alanine-L-glutamate  (cytoplasm)
   Genes: ECD_01302

8. L-alanyl-gamma-L-glutamate peptidase, EC 3.4.13.18
   H2O + L-alanine-L-glutamate -> L-Glutamate + L-Alanine  (cytoplasm)
   Genes: ECD_00232

9. UDP-N-acetylmuramate:L-alanyl-gamma-D-glutamyl-meso-diaminopimelate ligase
   ATP + L-alanine-D-glutamate-meso-2,6-diaminoheptanedioate + UDP-N-acetylmuramate -> ADP + Phosphate + H+ + UDP-N-acetylmuramoyl-L-alanyl-D-gamma-glutamyl-meso-2,6-diaminopimelate  (cytoplasm)
   Genes: ECD_04101

10. GlcNAc-anhMurNAc transport in via proton symport (periplasm)
   H+ [periplasm] + N-Acetyl-D-glucosamine(anhydrous)N-Acetylmuramic acid [periplasm] -> H+ [cytoplasm] + N-Acetyl-D-glucosamine(anhydrous)N-Acetylmuramic acid [cytoplasm]
   Genes: ECD_00384

11. N-Acetyl-D-glucosamine(anhydrous)N-Acetylmuramyl beta -1,4-N-acetylglucosaminidase
   H2O + N-Acetyl-D-glucosamine(anhydrous)N-Acetylmuramic acid -> 1,6-anhydrous-N-Acetylmuramate + N-Acetyl-D-glucosamine  (cytoplasm)
   Genes: ECD_01103

12. N-acetylglucosamine kinase, EC 2.7.1.59
   ATP + N-Acetyl-D-glucosamine -> ADP + H+ + N-Acetyl-D-glucosamine 6-phosphate  (cytoplasm)
   Genes: ECD_01120

13. 1,6-anhydrous-N-Acetylmuramate kinase
   ATP + H2O + 1,6-anhydrous-N-Acetylmuramate -> ADP + H+ + N-acetylmuramate 6-phosphate  (cytoplasm)
   Genes: ECD_01610

14. GlcNAc-anhMurNAc tripeptide transport in via proton symport (periplasm)
   H+ [periplasm] + N-Acetyl-D-glucosamine(anhydrous)N-Acetylmuramyl-tripeptide [periplasm] -> H+ [cytoplasm] + N-Acetyl-D-glucosamine(anhydrous)N-Acetylmuramyl-tripeptide [cytoplasm]
   Genes: ECD_00384

15. N-Acetyl-D-glucosamine(anhydrous)N-Acetylmuramyl-tripeptide amidase
   H2O + N-Acetyl-D-glucosamine(anhydrous)N-Acetylmuramyl-tripeptide -> L-alanine-D-glutamate-meso-2,6-diaminoheptanedioate + N-Acetyl-D-glucosamine(anhydrous)N-Acetylmuramic acid  (cytoplasm)
   Genes: ECD_00109

16. N-Acetyl-D-glucosamine(anhydrous)N-Acetylmuramyl-tripeptide beta -1,4-N-acetylglucosaminidase
   H2O + N-Acetyl-D-glucosamine(anhydrous)N-Acetylmuramyl-tripeptide -> 1,6-anhydrous-N-Acetylmuramyl-tripeptide + N-Acetyl-D-glucosamine  (cytoplasm)
   Genes: ECD_01103

17. Anhydrous-N-Acetylmuramyl-tripeptide amidase
   H2O + 1,6-anhydrous-N-Acetylmuramyl-tripeptide -> L-alanine-D-glutamate-meso-2,6-diaminoheptanedioate + 1,6-anhydrous-N-Acetylmuramate  (cytoplasm)
   Genes: ECD_00109

18. N-Acetyl-D-glucosamine(anhydrous)N-Acetylmuramyl-tetrapeptide amidase (periplasm)
   H2O + N-Acetyl-D-glucosamine(anhydrous)N-Acetylmuramyl-tetrapeptide -> L-alanine-D-glutamate-meso-2,6-diaminoheptanedioate-D-alanine + N-Acetyl-D-glucosamine(anhydrous)N-Acetylmuramic acid  (periplasm)
   Genes: ECD_02335 or ECD_02665 or ECD_04036

19. Tetrapeptide L,D-carboxypeptidase (periplasm)
   H2O + L-alanine-D-glutamate-meso-2,6-diaminoheptanedioate-D-alanine -> D-Alanine + L-alanine-D-glutamate-meso-2,6-diaminoheptanedioate  (periplasm)

20. Tetrapeptide (LalaDgluMdapDala) transport via ABC system (periplasm)
   ATP [cytoplasm] + H2O [cytoplasm] + L-alanine-D-glutamate-meso-2,6-diaminoheptanedioate-D-alanine [periplasm] -> ADP [cytoplasm] + Phosphate [cytoplasm] + H+ [cytoplasm] + L-alanine-D-glutamate-meso-2,6-diaminoheptanedioate-D-alanine [cytoplasm]
   Genes: ECD_01217 and ECD_01218 and ECD_01219 and ECD_01220 and ECD_01221

21. Tetrapeptide L,D-carboxypeptidase
   H2O + L-alanine-D-glutamate-meso-2,6-diaminoheptanedioate-D-alanine -> L-alanine-D-glutamate-meso-2,6-diaminoheptanedioate + D-Alanine  (cytoplasm)
   Genes: ECD_01167

22. UDP-N-acetylmuramate:L-alanyl-gamma-D-glutamyl-meso-diaminopimelate-D-alanine ligase
   ATP + L-alanine-D-glutamate-meso-2,6-diaminoheptanedioate-D-alanine + UDP-N-acetylmuramate -> ADP + Phosphate + H+ + UDP-N-acetylmuramoyl-L-alanyl-D-gamma-glutamyl-meso-2,6-diaminopimelate-D-alanine  (cytoplasm)
   Genes: ECD_04101

23. UDP-N-acetylmuramoyl-L-alanyl-D-gamma-glutamyl-meso-2,6-diaminopimelate-D-alanine L,D-carboxypeptidase
   H2O + UDP-N-acetylmuramoyl-L-alanyl-D-gamma-glutamyl-meso-2,6-diaminopimelate-D-alanine -> D-Alanine + UDP-N-acetylmuramoyl-L-alanyl-D-gamma-glutamyl-meso-2,6-diaminopimelate  (cytoplasm)
   Genes: ECD_01167

24. N-Acetyl-D-glucosamine(anhydrous)N-Acetylmuramyl-tetrapeptide L,D-carboxypeptidase (periplasmic)
   H2O + N-Acetyl-D-glucosamine(anhydrous)N-Acetylmuramyl-tetrapeptide -> D-Alanine + N-Acetyl-D-glucosamine(anhydrous)N-Acetylmuramyl-tripeptide  (periplasm)

25. GlcNAc-anhMurNAc tetrapeptide transport in via proton symport (periplasm)
   H+ [periplasm] + N-Acetyl-D-glucosamine(anhydrous)N-Acetylmuramyl-tetrapeptide [periplasm] -> H+ [cytoplasm] + N-Acetyl-D-glucosamine(anhydrous)N-Acetylmuramyl-tetrapeptide [cytoplasm]
   Genes: ECD_00384

26. N-Acetyl-D-glucosamine(anhydrous)N-Acetylmuramyl-tetrapeptide amidase
   H2O + N-Acetyl-D-glucosamine(anhydrous)N-Acetylmuramyl-tetrapeptide -> L-alanine-D-glutamate-meso-2,6-diaminoheptanedioate-D-alanine + N-Acetyl-D-glucosamine(anhydrous)N-Acetylmuramic acid  (cytoplasm)
   Genes: ECD_00109

27. N-Acetyl-D-glucosamine(anhydrous)N-Acetylmuramyl-tetrapeptide L,D-carboxypeptidase
   H2O + N-Acetyl-D-glucosamine(anhydrous)N-Acetylmuramyl-tetrapeptide -> D-Alanine + N-Acetyl-D-glucosamine(anhydrous)N-Acetylmuramyl-tripeptide  (cytoplasm)
   Genes: ECD_01167

28. N-Acetyl-D-glucosamine(anhydrous)N-Acetylmuramyl-tetrapeptide beta -1,4-N-acetylglucosaminidase
   H2O + N-Acetyl-D-glucosamine(anhydrous)N-Acetylmuramyl-tetrapeptide -> 1,6-anhydrous-N-Acetylmuramyl-tetrapeptide + N-Acetyl-D-glucosamine  (cytoplasm)
   Genes: ECD_01103

29. Anhydrous-N-Acetylmuramyl-tetrapeptide amidase
   H2O + 1,6-anhydrous-N-Acetylmuramyl-tetrapeptide -> L-alanine-D-glutamate-meso-2,6-diaminoheptanedioate-D-alanine + 1,6-anhydrous-N-Acetylmuramate  (cytoplasm)
   Genes: ECD_00109

30. Anhydrous-N-Acetylmuramyl-tetrapeptide L,D-carboxypeptidase
   H2O + 1,6-anhydrous-N-Acetylmuramyl-tetrapeptide -> D-Alanine + 1,6-anhydrous-N-Acetylmuramyl-tripeptide  (cytoplasm)
   Genes: ECD_01167

31. Murein D,D-endopeptidase (murein5px4p) (periplasm)
   Two disacharide linked murein units, pentapeptide crosslinked tetrapeptide (A2pm->D-ala) (middle of chain) + H2O -> Two linked disacharide pentapeptide and tetrapeptide murein units (uncrosslinked, middle of chain)  (periplasm)
   Genes: ECD_03047 or ECD_02253 or ECD_02064

32. Murein D,D-endopeptidase (murein4px4px4p) (periplasm)
   Three disacharide linked murein units (tetrapeptide crosslinked tetrapeptide (A2pm->D-ala) & tetrapeptide corsslinked tetrapeptide (A2pm->D-ala)) (middle of chain) + H2O -> Three disacharide linked murein units (tetrapeptide crosslinked tetrapeptide (A2pm->D-ala), one uncrosslinked tetrapaptide) (middle of chain)  (periplasm)
   Genes: ECD_03047 or ECD_02253 or ECD_02064

33. Murein lytic transglycosylase (murein4px4p4p) (periplasm)
   Three disacharide linked murein units (tetrapeptide crosslinked tetrapeptide (A2pm->D-ala), one uncrosslinked tetrapaptide) (middle of chain) -> Two disacharide linked murein units, tetrapeptide corsslinked tetrapeptide (A2pm->D-ala) (middle of chain) + N-Acetyl-D-glucosamine(anhydrous)N-Acetylmuramyl-tetrapeptide  (periplasm)
   Genes: ECD_02551 or ECD_01168 or ECD_02793 or mltF or ECD_04268 or ECD_02664

34. Murein D,D-endopeptidase (murein4px4p) (periplasm)
   Two disacharide linked murein units, tetrapeptide corsslinked tetrapeptide (A2pm->D-ala) (middle of chain) + H2O -> Two linked disacharide tetrapeptide murein units (uncrosslinked, middle of chain)  (periplasm)
   Genes: ECD_03047 or ECD_02253 or ECD_02064

35. Murein lytic transglycosylase (murein4p4p) (periplasm)
   Two linked disacharide tetrapeptide murein units (uncrosslinked, middle of chain) -> 2 N-Acetyl-D-glucosamine(anhydrous)N-Acetylmuramyl-tetrapeptide  (periplasm)
   Genes: mltF or ECD_02793 or ECD_04268 or ECD_02664 or ECD_02551 or ECD_01168

36. Murein L,D-endopeptidase (murein3px3p) (periplasm)
   H2O + Two disacharide linked murein units, tripeptide crosslinked tripeptide (A2pm->A2pm) (middle of chain) -> Two linked disacharide tripeptide murein units (uncrosslinked, middle of chain)  (periplasm)

37. Murein lytic transglycosylase (murein3p3p) (periplasm)
   Two linked disacharide tripeptide murein units (uncrosslinked, middle of chain) -> 2 N-Acetyl-D-glucosamine(anhydrous)N-Acetylmuramyl-tripeptide  (periplasm)
   Genes: ECD_01168 or ECD_02793 or mltF or ECD_04268 or ECD_02664 or ECD_02551

38. Murein L,D-endopeptidase (murein5px3p) (periplasm)
   H2O + Two disacharide linked murein units, pentapeptide corsslinked tripeptide (A2pm->A2pm) (middle of chain) -> Two linked disacharide pentapeptide and tripeptide murein units (uncrosslinked, middle of chain)  (periplasm)

Genes: ECD_01307, ECD_01218, ECD_01219, ECD_01220, ECD_01221, ECD_01167, ECD_01217, ECD_01120, ECD_00109, ECD_02335, ECD_02665, ECD_04036, ECD_01103, ECD_00384, ECD_01446, ECD_01302, ECD_01610, ECD_01303, ECD_00232, ECD_03047, ECD_02253, ECD_02064, mltF, ECD_02793, ECD_04268, ECD_02664, ECD_02551, ECD_01168, ECD_04101